# O-Antigen nucleotide sugar biosynthesis - Leptolyngbya sp. 7M
KEGG pathway lept00541
Organism: Leptolyngbya sp. 7M (Prokaryotes > Bacteria > Cyanobacteriota > Leptolyngbya)
Projected from a reference pathway through KEGG orthologs, so not all of it need apply to this organism.
Only part of this genome's gene assignments is listed here.
Class: Metabolism > Glycan biosynthesis and metabolism

ADP-LDmanHep biosynthesis, sedoheptulose-7P => ADP-LDmanHep (module M00064, partly present):
Step 1: Sedoheptulose 7-phosphate => D-glycero-beta-D-manno-Heptose 7-phosphate. Reaction R05645.
Step 2: D-glycero-beta-D-manno-Heptose 7-phosphate => D-glycero-beta-D-manno-Heptose 1,7-bisphosphate. ATP + D-glycero-beta-D-manno-Heptose 7-phosphate <=> ADP + D-glycero-beta-D-manno-Heptose 1,7-bisphosphate (R05646, EC 2.7.1.167). Catalysed by D-beta-D-heptose 7-phosphate kinase / D-beta-D-heptose 1-phosphate adenosyltransferase: rfaE2 (JVX88_18025).
Step 3: D-glycero-beta-D-manno-Heptose 1,7-bisphosphate => D-glycero-beta-D-manno-Heptose 1-phosphate. D-glycero-beta-D-manno-Heptose 1,7-bisphosphate + H2O <=> D-glycero-beta-D-manno-Heptose 1-phosphate + Orthophosphate (R05647, EC 3.1.3.82). Catalysed by D-glycero-D-manno-heptose 1,7-bisphosphate phosphatase: JVX88_05260.
Step 4: D-glycero-beta-D-manno-Heptose 1-phosphate => ADP-D-glycero-beta-D-manno-heptose. ATP + D-glycero-beta-D-manno-Heptose 1-phosphate <=> Diphosphate + ADP-D-glycero-beta-D-manno-heptose (R05644, EC 2.7.7.70). Catalysed by D-beta-D-heptose 7-phosphate kinase / D-beta-D-heptose 1-phosphate adenosyltransferase: rfaE2.
Step 5: ADP-D-glycero-beta-D-manno-heptose <=> ADP-L-glycero-beta-D-manno-heptose (R05176, EC 5.1.3.20). Catalysed by ADP-L-glycero-D-manno-heptose 6-epimerase: rfaD (JVX88_06435).

CMP-KDO biosynthesis, ribulose-5P => CMP-KDO (module M00063, partly present):
Step 1: D-Ribulose 5-phosphate <=> D-Arabinose 5-phosphate. Reaction R01530.
Step 2: D-Arabinose 5-phosphate => 3-Deoxy-D-manno-octulosonate 8-phosphate. 3-Deoxy-D-manno-octulosonate 8-phosphate + Orthophosphate <=> Phosphoenolpyruvate + D-Arabinose 5-phosphate + H2O (R03254, EC 2.5.1.55). Catalysed by 2-dehydro-3-deoxyphosphooctonate aldolase (KDO 8-P synthase): kdsA (JVX88_34490).
Step 3: 3-Deoxy-D-manno-octulosonate 8-phosphate => 3-Deoxy-D-manno-octulosonate. Reaction R03350.
Step 4: 3-Deoxy-D-manno-octulosonate => CMP-3-deoxy-D-manno-octulosonate. CTP + 3-Deoxy-D-manno-octulosonate <=> Diphosphate + CMP-3-deoxy-D-manno-octulosonate (R03351, EC 2.7.7.38). Catalysed by 3-deoxy-manno-octulosonate cytidylyltransferase (CMP-KDO synthetase): kdsB (JVX88_09280).

CDP-Abe biosynthesis, Glc-1P => CDP-Abe (module M01030, partly present):
Step 1: D-Glucose 1-phosphate <=> CDP-glucose. CTP + D-Glucose 1-phosphate <=> Diphosphate + CDP-glucose (R00956, EC 2.7.7.33). Catalysed by glucose-1-phosphate cytidylyltransferase: rfbF (JVX88_09600), rfbF (JVX88_11325), rfbF (JVX88_27175).
Step 2: CDP-glucose => CDP-4-dehydro-6-deoxy-D-glucose. CDP-glucose <=> CDP-4-dehydro-6-deoxy-D-glucose + H2O (R02426, EC 4.2.1.45). Catalysed by CDP-glucose 4,6-dehydratase: rfbG (JVX88_18665).
Step 3: CDP-4-dehydro-6-deoxy-D-glucose => CDP-4-dehydro-3,6-dideoxy-D-glucose. Reaction R03391 or R03392.
Step 4: CDP-4-dehydro-3,6-dideoxy-D-glucose => CDP-abequose. Reaction R08711.

Further reactions:
- dTDP-glucose => dTDP-4-oxo-6-deoxy-D-glucose. dTDP-glucose <=> dTDP-4-oxo-6-deoxy-D-glucose + H2O (R06513, EC 4.2.1.46). Catalysed by dTDP-glucose 4,6-dehydratase: rfbB (JVX88_06840), rfbB (JVX88_28250).
- D-glycero-alpha-D-manno-Heptose 1,7-bisphosphate => D-glycero-alpha-D-manno-Heptose 1-phosphate. D-glycero-alpha-D-manno-Heptose 1,7-bisphosphate + H2O <=> D-glycero-alpha-D-manno-Heptose 1-phosphate + Orthophosphate (R09771, EC 3.1.3.83). Catalysed by D-glycero-D-manno-heptose 1,7-bisphosphate phosphatase: JVX88_05260.
- UDP-N-acetyl-alpha-D-glucosamine <=> UDP-N-acetyl-D-mannosamine (R00420, EC 5.1.3.14). Catalysed by UDP-N-acetylglucosamine 2-epimerase (non-hydrolysing): wecB (JVX88_05130).
- D-Glucose 1-phosphate <=> UDP-glucose. UTP + D-Glucose 1-phosphate <=> Diphosphate + UDP-glucose (R00289, EC 2.7.7.9). Catalysed by UTP--glucose-1-phosphate uridylyltransferase: galU (JVX88_11145).
- N-Acetyl-alpha-D-glucosamine 1-phosphate => UDP-N-acetyl-alpha-D-glucosamine. UTP + N-Acetyl-alpha-D-glucosamine 1-phosphate <=> Diphosphate + UDP-N-acetyl-alpha-D-glucosamine (R00416, EC 2.7.7.23). Catalysed by bifunctional UDP-N-acetylglucosamine pyrophosphorylase / glucosamine-1-phosphate N-acetyltransferase: glmU (JVX88_24340).

Modules complete in this genome:
- dTDP-L-Rha biosynthesis, Glc-1P => dTDP-L-Rha (M00793)
